One subsystem of MGYG000314960.gff (ParkinsonLab/ChickenGIT_modeling), a genome-scale metabolic model of an organism or community that the file does not name: 6 reactions and 3 genes.

reaction | equation | compartment | EC | gene rule | PMID
ATP:acetate phosphotransferase | ATP + Acetate ⇌ ADP + Acetylphosphate | cytosol | 2.7.2.1 | MGYG000314960_26_14257_13091 | -
5,10-methylenetetrahydrofolate:NADP+ oxidoreductase | NADP + 5-10-Methylenetetrahydrofolate ⇌ NADPH + 5-10-Methenyltetrahydrofolate | cytosol | 1.5.1.5 | MGYG000314960_38_7772_6960 | -
5,10-Methenyltetrahydrofolate 5-hydrolase(decyclizing) | H2O + 5-10-Methenyltetrahydrofolate ⇌ H+ + 10-Formyltetrahydrofolate | cytosol | 3.5.4.9 | MGYG000314960_38_7772_6960 | -
pyruvate ferredoxin oxidoreductase | H+ + CO2 + Acetyl-CoA + 2 Reducedferredoxin ⇌ Pyruvate + CoA + 2 Oxidizedferredoxin | cytosol | 1.2.7.1 | - | -
5,10-Methylenetetrahydrofolate:glycine hydroxymethyltransferase | H2O + Glycine + 5-10-Methylenetetrahydrofolate ⇌ Tetrahydrofolate + L-Serine | cytosol | 2.1.2.1 | MGYG000314960_38_6937_5735 | -
5,10-methylenetetrahydromethanopterin:glycine hydroxymethyltransferase | L-Serine + H4MPT → H2O + Glycine + 5,10-Methylenetetrahydromethanopterin | cytosol | 2.1.2.1 | MGYG000314960_38_6937_5735 | - Closed in the default model.

Subsystem: purine nucleobases degradation II (anaerobic)